2702.492 (emmamglass/bacterialvaginosis_interactions): Phenylalanine metabolism
Organism: Gardnerella vaginalis
8 reactions and 10 genes.
The model file names no subsystems; reactions are grouped by the subsystem or pathway that their identifiers have in BiGG, VMH, KEGG or MetaCyc, so a group may be only a fragment of its pathway.
Gene identifiers with a prefix, such as gva:HMPREF0424_1220, appear to be sequence matches in KEGG and can belong to other species.

1. Phenylalanine Transaminase, EC 2.6.1.1, 2.6.1.5, 2.6.1.57
   Phenylpyruvate + L-Glutamate ⇌ L-Phenylalanine + 2-Oxoglutarate  (cytosol)
   Genes: gva:HMPREF0424_1220 or gva:HMPREF0424_0235

2. trans-Cinnamate,NADH:oxygen oxidoreductase (2,3-hydroxylating), EC 1.14.12.19
   (E)-Cinnamate + NADH + O2 + H+ → cis-3-(3-Carboxyethenyl)-3,5-cyclohexadiene-1,2-diol + NAD  (cytosol)
   Genes: siy:YG5714_0853

3. 3-phenylpropanoate,NADH:oxygen oxidoreductase (2,3-hydroxylating), EC 1.14.12.19
   Phenylpropanoate + NADH + O2 + H+ → cis-3-(3-carboxyethyl)-3,5-cyclohexadiene-1,2-diol + NAD  (cytosol)
   Genes: siy:YG5714_0853

4. Acetaldehyde Dehydrogenase (Acetylating), EC 1.2.1.10
   Acetaldehyde + NAD + CoA ⇌ NADH + Acetyl-CoA + H+  (cytosol)
   Genes: gva:HMPREF0424_0254

5. 2-phenylacetamide amidohydrolase, EC 3.5.1.4
   2-Phenylacetamide + H2O + H+ ⇌ NH3 + PACT  (cytosol)
   Genes: vei:Veis_0353 or lagg:B0E33_10030

6. Phenylacetate-Coa Ligase, EC 6.2.1.30
   PACT + ATP + CoA → Phenylacetyl-CoA + PPi + AMP + 2 H+  (cytosol)
   Genes: dba:Dbac_1405 or dwd:DSCW_47150

7. Phenylpyruvate keto-enol-isomerase, EC 5.3.2.1
   Phenylpyruvate ⇌ enol-Phenylpyruvate  (cytosol)
   Genes: tee:Tel_09965

8. N-Benzoylglycine amidohydrolase, EC 3.5.1.32
   Hippurate + H2O ⇌ Glycine + Benzoate  (cytosol)
   Genes: paf:PAM18_2040